Transport, periplasmatic in Escherichia coli p0305293 14 (part 6 of 6)
Subsystem of AGORA2 Escherichia coli p0305293 14, a genome-scale metabolic model of Escherichia coli p0305293 14, version 2.01. It holds 1143 reactions.

963. Sb_Y (Intermediate Of M4) diffusion extracellular to periplasm (SB_Ytex)
   Sb_Y (Intermediate Of M4) [extracellular space] ⇌ Sb_Y (Intermediate Of M4) [periplasm]

964. SCH 488128 diffusion extracellular to periplasm (SCH_488128tex)
   SCH 488128 [extracellular space] ⇌ SCH 488128 [periplasm]

965. Glucuronate transport in via proton symport SCH 488128, periplasmatic (SCH_488128t2pp)
   H+ [periplasm] + SCH 488128 [periplasm] → H+ [cytosol] + SCH 488128 [cytosol]

966. SCH 57871 Glucuronide diffusion extracellular to periplasm (SCH_57871_GLCtex)
   SCH 57871 Glucuronide [extracellular space] ⇌ SCH 57871 Glucuronide [periplasm]

967. Glucuronate transport in via proton symport SCH 57871 Glucuronide, periplasmatic (SCH_57871_GLCt2pp)
   H+ [periplasm] + SCH 57871 Glucuronide [periplasm] → H+ [cytosol] + SCH 57871 Glucuronide [cytosol]

968. beta-glucuronidase reaction product export SCH 57871, periplasmatic (SCH_57871tepp)
   SCH 57871 [cytosol] → SCH 57871 [periplasm]

969. SCH 57871 diffusion extracellular to periplasm (SCH_57871tex)
   SCH 57871 [extracellular space] ⇌ SCH 57871 [periplasm]

970. selenite diffusion extracellular to periplasm (SELNItex)
   selenite [extracellular space] ⇌ selenite [periplasm]

971. selenate diffusion extracellular to periplasm (SELtex)
   selenate [extracellular space] ⇌ selenate [periplasm]

972. D-serine diffusion extracellular to periplasm (SER_Dtex)
   D-serine [extracellular space] ⇌ D-serine [periplasm]

973. d_Serine transport via proton symport, periplasmatic (DSERt2rpp)
   H+ [periplasm] + D-serine [periplasm] ⇌ H+ [cytosol] + D-serine [cytosol]

974. L-serine diffusion extracellular to periplasm (SER_Ltex)
   L-serine [extracellular space] ⇌ L-serine [periplasm]

975. Major Facilitator (Mfs) Tcdb:2.A.18.8.1, periplasmatic (r2471pp)
   H+ [periplasm] + L-serine [periplasm] → H+ [cytosol] + L-serine [cytosol]

976. Major Facilitator (Mfs) Tcdb:2.A.1.44.1, periplasmatic (r2526pp)
   L-serine [periplasm] ⇌ L-serine [cytosol]

977. Nw 1689 Acyl Glucuronide diffusion extracellular to periplasm (SFND_1689_GLCtex)
   Nw 1689 Acyl Glucuronide [extracellular space] ⇌ Nw 1689 Acyl Glucuronide [periplasm]

978. Glucuronate transport in via proton symport Nw 1689 Acyl Glucuronide, periplasmatic (SFND_1689_GLCt2pp)
   H+ [periplasm] + Nw 1689 Acyl Glucuronide [periplasm] → H+ [cytosol] + Nw 1689 Acyl Glucuronide [cytosol]

979. beta-glucuronidase reaction product export Nw 1689 (N-Dealkylated Safinamide), periplasmatic (SFND_1689tepp)
   Nw 1689 (N-Dealkylated Safinamide) [cytosol] → Nw 1689 (N-Dealkylated Safinamide) [periplasm]

980. Nw 1689 (N-Dealkylated Safinamide) diffusion extracellular to periplasm (SFND_1689tex)
   Nw 1689 (N-Dealkylated Safinamide) [extracellular space] ⇌ Nw 1689 (N-Dealkylated Safinamide) [periplasm]

981. Sulfathiazole Glucuronide diffusion extracellular to periplasm (SFTZ_GLCtex)
   Sulfathiazole Glucuronide [extracellular space] ⇌ Sulfathiazole Glucuronide [periplasm]

982. Glucuronate transport in via proton symport Sulfathiazole Glucuronide, periplasmatic (SFTZ_GLCt2pp)
   H+ [periplasm] + Sulfathiazole Glucuronide [periplasm] → H+ [cytosol] + Sulfathiazole Glucuronide [cytosol]

983. beta-glucuronidase reaction product export Sulfathiazole, periplasmatic (SFTZtepp)
   Sulfathiazole [cytosol] → Sulfathiazole [periplasm]

984. Sulfathiazole diffusion extracellular to periplasm (SFTZtex)
   Sulfathiazole [extracellular space] ⇌ Sulfathiazole [periplasm]

985. Siroheme diffusion extracellular to periplasm (SHEMEtex)
   Siroheme [extracellular space] ⇌ Siroheme [periplasm]

986. Siroheme transport via ABC system, periplasmatic (SHEMEabcpp)
   ATP [cytosol] + H2O [cytosol] + Siroheme [periplasm] → ADP [cytosol] + H+ [cytosol] + phosphate [cytosol] + Siroheme [cytosol]

987. simvastatin-acyl-glucuronide diffusion extracellular to periplasm (SIMVGLUCtex)
   simvastatin-acyl-glucuronide [extracellular space] ⇌ simvastatin-acyl-glucuronide [periplasm]

988. Glucuronate transport in via proton symport simvastatin-acyl-glucuronide, periplasmatic (SIMVGLUCt2pp)
   H+ [periplasm] + simvastatin-acyl-glucuronide [periplasm] → H+ [cytosol] + simvastatin-acyl-glucuronide [cytosol]

989. 2-Sulfamoylacetylphenol Glucuronide diffusion extracellular to periplasm (SMAP_GLCtex)
   2-Sulfamoylacetylphenol Glucuronide [extracellular space] ⇌ 2-Sulfamoylacetylphenol Glucuronide [periplasm]

990. Glucuronate transport in via proton symport 2-Sulfamoylacetylphenol Glucuronide, periplasmatic (SMAP_GLCt2pp)
   H+ [periplasm] + 2-Sulfamoylacetylphenol Glucuronide [periplasm] → H+ [cytosol] + 2-Sulfamoylacetylphenol Glucuronide [cytosol]

991. beta-glucuronidase reaction product export 2-Sulfamoylacetylphenol, periplasmatic (SMAPtepp)
   2-Sulfamoylacetylphenol [cytosol] → 2-Sulfamoylacetylphenol [periplasm]

992. 2-Sulfamoylacetylphenol diffusion extracellular to periplasm (SMAPtex)
   2-Sulfamoylacetylphenol [extracellular space] ⇌ 2-Sulfamoylacetylphenol [periplasm]

993. beta-glucuronidase reaction product export simvastatin dihydroxy acid form, periplasmatic (SMVACIDtepp)
   simvastatin dihydroxy acid form [cytosol] → simvastatin dihydroxy acid form [periplasm]

994. simvastatin dihydroxy acid form diffusion extracellular to periplasm (SMVACIDtex)
   simvastatin dihydroxy acid form [extracellular space] ⇌ simvastatin dihydroxy acid form [periplasm]

995. SN38 glucuronide diffusion extracellular to periplasm (SN38Gtex)
   SN38 glucuronide [extracellular space] ⇌ SN38 glucuronide [periplasm]

996. Glucuronate transport in via proton symport SN38 glucuronide, periplasmatic (SN38Gt2pp)
   H+ [periplasm] + SN38 glucuronide [periplasm] → H+ [cytosol] + SN38 glucuronide [cytosol]

997. beta-glucuronidase reaction product export SN-38 (active metabolite of irinotecan), periplasmatic (SN38tepp)
   SN-38 [cytosol] → SN-38 [periplasm]

998. SN-38 diffusion extracellular to periplasm (SN38tex)
   SN-38 [extracellular space] ⇌ SN-38 [periplasm]

999. sulfate diffusion extracellular to periplasm (SO4tex)
   sulfate [extracellular space] ⇌ sulfate [periplasm]

1000. sulfate transport in via proton symport, periplasmatic (SO4t2pp)
   H+ [periplasm] + sulfate [periplasm] ⇌ H+ [cytosol] + sulfate [cytosol]

1001. sulfate transport via ABC system, periplasmatic (SULabcpp), EC 3.6.3.25
   ATP [cytosol] + H2O [cytosol] + sulfate [periplasm] → ADP [cytosol] + H+ [cytosol] + phosphate [cytosol] + sulfate [cytosol]

1002. Spermidine diffusion extracellular to periplasm (SPMDtex)
   Spermidine [extracellular space] ⇌ Spermidine [periplasm]

1003. spermidine transport via ABC system, periplasmatic (SPMDabcpp), EC 3.6.3.31
   ATP [cytosol] + H2O [cytosol] + Spermidine [periplasm] → ADP [cytosol] + H+ [cytosol] + phosphate [cytosol] + Spermidine [cytosol]

1004. Sulfinpyrazone Glucuronide diffusion extracellular to periplasm (SPZ_GLCtex)
   Sulfinpyrazone Glucuronide [extracellular space] ⇌ Sulfinpyrazone Glucuronide [periplasm]

1005. Glucuronate transport in via proton symport Sulfinpyrazone Glucuronide, periplasmatic (SPZ_GLCt2pp)
   H+ [periplasm] + Sulfinpyrazone Glucuronide [periplasm] → H+ [cytosol] + Sulfinpyrazone Glucuronide [cytosol]

1006. Sulfinpyrazone Sulfone Glucuronide diffusion extracellular to periplasm (SPZ_SFN_GLCtex)
   Sulfinpyrazone Sulfone Glucuronide [extracellular space] ⇌ Sulfinpyrazone Sulfone Glucuronide [periplasm]

1007. Glucuronate transport in via proton symport Sulfinpyrazone Sulfone Glucuronide, periplasmatic (SPZ_SFN_GLCt2pp)
   H+ [periplasm] + Sulfinpyrazone Sulfone Glucuronide [periplasm] → H+ [cytosol] + Sulfinpyrazone Sulfone Glucuronide [cytosol]

1008. beta-glucuronidase reaction product export Sulfinpyrazone Sulfone, periplasmatic (SPZ_SFNtepp)
   Sulfinpyrazone Sulfone [cytosol] → Sulfinpyrazone Sulfone [periplasm]

1009. Sulfinpyrazone Sulfone diffusion extracellular to periplasm (SPZ_SFNtex)
   Sulfinpyrazone Sulfone [extracellular space] ⇌ Sulfinpyrazone Sulfone [periplasm]

1010. beta-glucuronidase reaction product export Sulfinpyrazone, periplasmatic (SPZtepp)
   Sulfinpyrazone [cytosol] → Sulfinpyrazone [periplasm]

1011. Sulfinpyrazone diffusion extracellular to periplasm (SPZtex)
   Sulfinpyrazone [extracellular space] ⇌ Sulfinpyrazone [periplasm]

1012. Sitagliptin M3 (Ether Glucuronide Conjugate Of A Hydroxylated Derivative) diffusion extracellular to periplasm (STG_M3tex)
   Sitagliptin M3 (Ether Glucuronide Conjugate Of A Hydroxylated Derivative) [extracellular space] ⇌ Sitagliptin M3 (Ether Glucuronide Conjugate Of A Hydroxylated Derivative) [periplasm]

1013. Glucuronate transport in via proton symport Sitagliptin M3 (Ether Glucuronide Conjugate Of A Hydroxylated Derivative), periplasm... <Preview truncated at 128 characters> (STG_M3t2pp)
   H+ [periplasm] + Sitagliptin M3 (Ether Glucuronide Conjugate Of A Hydroxylated Derivative) [periplasm] → H+ [cytosol] + Sitagliptin M3 (Ether Glucuronide Conjugate Of A Hydroxylated Derivative) [cytosol]

1014. Sitagliptin M4 (N-Carbomyl Glucuronide Conjugate) diffusion extracellular to periplasm (STG_M4tex)
   Sitagliptin M4 (N-Carbomyl Glucuronide Conjugate) [extracellular space] ⇌ Sitagliptin M4 (N-Carbomyl Glucuronide Conjugate) [periplasm]

1015. Glucuronate transport in via proton symport Sitagliptin M4 (N-Carbomyl Glucuronide Conjugate), periplasmatic (STG_M4t2pp)
   H+ [periplasm] + Sitagliptin M4 (N-Carbomyl Glucuronide Conjugate) [periplasm] → H+ [cytosol] + Sitagliptin M4 (N-Carbomyl Glucuronide Conjugate) [cytosol]

1016. beta-glucuronidase reaction product export Sitagliptin, periplasmatic (STGtepp)
   Sitagliptin [cytosol] → Sitagliptin [periplasm]

1017. Sitagliptin diffusion extracellular to periplasm (STGtex)
   Sitagliptin [extracellular space] ⇌ Sitagliptin [periplasm]

1018. Sucrose diffusion extracellular to periplasm (SUCRtex)
   Sucrose [extracellular space] ⇌ Sucrose [periplasm]

1019. sucrose transport via PEP:Pyr PTS, periplasmatic (SUCptspp)
   Phosphoenolpyruvate [cytosol] + Sucrose [periplasm] → Pyruvate [cytosol] + Sucrose 6-phosphate [cytosol]

1020. sulfoacetate diffusion extracellular to periplasm (SULFACtex)
   sulfoacetate [extracellular space] ⇌ sulfoacetate [periplasm]

1021. sulfoacetate transport via ABC system, periplasmatic (SULFACabcpp)
   ATP [cytosol] + H2O [cytosol] + sulfoacetate [periplasm] → ADP [cytosol] + H+ [cytosol] + phosphate [cytosol] + sulfoacetate [cytosol]

1022. S-4-Hydroxywarfarin Glucuronate diffusion extracellular to periplasm (S_4OH_WARF_GLCtex)
   S-4-Hydroxywarfarin Glucuronate [extracellular space] ⇌ S-4-Hydroxywarfarin Glucuronate [periplasm]

1023. Glucuronate transport in via proton symport S-4-Hydroxywarfarin Glucuronate, periplasmatic (S_4OH_WARF_GLCt2pp)
   S-4-Hydroxywarfarin Glucuronate [periplasm] + H+ [periplasm] → S-4-Hydroxywarfarin Glucuronate [cytosol] + H+ [cytosol]

1024. beta-glucuronidase reaction product export S-4-Hydroxywarfarin, periplasmatic (S_4OH_WARFtepp)
   S-4-Hydroxywarfarin [cytosol] → S-4-Hydroxywarfarin [periplasm]

1025. S-4-Hydroxywarfarin diffusion extracellular to periplasm (S_4OH_WARFtex)
   S-4-Hydroxywarfarin [extracellular space] ⇌ S-4-Hydroxywarfarin [periplasm]

1026. S-6-Hydroxywarfarin Glucuronate diffusion extracellular to periplasm (S_6OH_WARF_GLCtex)
   S-6-Hydroxywarfarin Glucuronate [extracellular space] ⇌ S-6-Hydroxywarfarin Glucuronate [periplasm]

1027. Glucuronate transport in via proton symport S-6-Hydroxywarfarin Glucuronate, periplasmatic (S_6OH_WARF_GLCt2pp)
   S-6-Hydroxywarfarin Glucuronate [periplasm] + H+ [periplasm] → S-6-Hydroxywarfarin Glucuronate [cytosol] + H+ [cytosol]

1028. beta-glucuronidase reaction product export S-6-Hydroxywarfarin, periplasmatic (S_6OH_WARFtepp)
   S-6-Hydroxywarfarin [cytosol] → S-6-Hydroxywarfarin [periplasm]

1029. S-6-Hydroxywarfarin diffusion extracellular to periplasm (S_6OH_WARFtex)
   S-6-Hydroxywarfarin [extracellular space] ⇌ S-6-Hydroxywarfarin [periplasm]

1030. D-Tagaturonate diffusion extracellular to periplasm (TAGURtex)
   D-Tagaturonate [extracellular space] ⇌ D-Tagaturonate [periplasm]

1031. D-Tagaturonate transport via ABC system, periplasmatic (TAGURabcpp)
   ATP [cytosol] + H2O [cytosol] + D-Tagaturonate [periplasm] → ADP [cytosol] + H+ [cytosol] + phosphate [cytosol] + D-Tagaturonate [cytosol]

1032. N-(2-Methyl-3-Chlorophenyl)-Anthranilic Acid diffusion extracellular to periplasm (TATtex)
   N-(2-Methyl-3-Chlorophenyl)-Anthranilic Acid [extracellular space] ⇌ N-(2-Methyl-3-Chlorophenyl)-Anthranilic Acid [periplasm]

1033. Glucuronate transport in via proton symport N-(2-Methyl-3-Chlorophenyl)-Anthranilic Acid, periplasmatic (TATt2pp)
   H+ [periplasm] + N-(2-Methyl-3-Chlorophenyl)-Anthranilic Acid [periplasm] → H+ [cytosol] + N-(2-Methyl-3-Chlorophenyl)-Anthranilic Acid [cytosol]

1034. Taurine diffusion extracellular to periplasm (TAURtex)
   Taurine [extracellular space] ⇌ Taurine [periplasm]

1035. taurine transport via ABC system, periplasmatic (TAURabcpp), EC 3.6.3.36
   ATP [cytosol] + H2O [cytosol] + Taurine [periplasm] → ADP [cytosol] + H+ [cytosol] + phosphate [cytosol] + Taurine [cytosol]

1036. Troglitazone Glucuronide diffusion extracellular to periplasm (TGZ_GLCtex)
   Troglitazone Glucuronide [extracellular space] ⇌ Troglitazone Glucuronide [periplasm]

1037. Glucuronate transport in via proton symport Troglitazone Glucuronide, periplasmatic (TGZ_GLCt2pp)
   H+ [periplasm] + Troglitazone Glucuronide [periplasm] → H+ [cytosol] + Troglitazone Glucuronide [cytosol]

1038. beta-glucuronidase reaction product export Troglitazone, periplasmatic (TGZtepp)
   Troglitazone [cytosol] → Troglitazone [periplasm]

1039. Troglitazone diffusion extracellular to periplasm (TGZtex)
   Troglitazone [extracellular space] ⇌ Troglitazone [periplasm]

1040. Tetrahydrofolate secretion, periplasmatic (THFtepp)
   5,6,7,8-Tetrahydrofolate [cytosol] → 5,6,7,8-Tetrahydrofolate [periplasm]

1041. 5,6,7,8-Tetrahydrofolate diffusion extracellular to periplasm (THFtex)
   5,6,7,8-Tetrahydrofolate [extracellular space] ⇌ 5,6,7,8-Tetrahydrofolate [periplasm]

1042. Thiamin diffusion extracellular to periplasm (THMtex)
   Thiamin [extracellular space] ⇌ Thiamin [periplasm]

1043. thiamine transport via ABC system, periplasmatic (THMabcpp)
   ATP [cytosol] + H2O [cytosol] + Thiamin [periplasm] → ADP [cytosol] + H+ [cytosol] + phosphate [cytosol] + Thiamin [cytosol]

1044. Thiamine export via diffusion, periplasmatic (THMtepp)
   Thiamin [cytosol] → Thiamin [periplasm]

1045. L-threonine diffusion extracellular to periplasm (THR_Ltex)
   L-threonine [extracellular space] ⇌ L-threonine [periplasm]

1046. L-threonine reversible transport via proton symport, periplasmatic (THRt2rpp)
   H+ [periplasm] + L-threonine [periplasm] ⇌ H+ [cytosol] + L-threonine [cytosol]

1047. beta-glucuronidase reaction product export thiomethyl-sulphoxide-conjugate-acetaminophen, periplasmatic (THSACMPtepp)
   thiomethyl-sulphoxide-conjugate-acetaminophen [cytosol] → thiomethyl-sulphoxide-conjugate-acetaminophen [periplasm]

1048. thiomethyl-sulphoxide-conjugate-acetaminophen diffusion extracellular to periplasm (THSACMPtex)
   thiomethyl-sulphoxide-conjugate-acetaminophen [extracellular space] ⇌ thiomethyl-sulphoxide-conjugate-acetaminophen [periplasm]

1049. Thymidine diffusion extracellular to periplasm (THYMDtex)
   Thymidine [extracellular space] ⇌ Thymidine [periplasm]

1050. Thymidine Transport in via Proton Symport Reversible, periplasmatic (THMDt2rpp)
   H+ [periplasm] + Thymidine [periplasm] ⇌ H+ [cytosol] + Thymidine [cytosol]

1051. Thymidine Transport in via Sodium Symport, periplasmatic (THMDt4pp)
   Sodium [periplasm] + Thymidine [periplasm] → Sodium [cytosol] + Thymidine [cytosol]

1052. beta-glucuronidase reaction product export Tolfenamic Acid 1A, periplasmatic (TLF_A_1Atepp)
   Tolfenamic Acid 1A [cytosol] → Tolfenamic Acid 1A [periplasm]

1053. Tolfenamic Acid 1A diffusion extracellular to periplasm (TLF_A_1Atex)
   Tolfenamic Acid 1A [extracellular space] ⇌ Tolfenamic Acid 1A [periplasm]

1054. beta-glucuronidase reaction product export Tolfenamic Acid 1B, periplasmatic (TLF_A_1Btepp)
   Tolfenamic Acid 1B [cytosol] → Tolfenamic Acid 1B [periplasm]

1055. Tolfenamic Acid 1B diffusion extracellular to periplasm (TLF_A_1Btex)
   Tolfenamic Acid 1B [extracellular space] ⇌ Tolfenamic Acid 1B [periplasm]

1056. beta-glucuronidase reaction product export Tolfenamic Acid 1X, periplasmatic (TLF_A_1Xtepp)
   Tolfenamic Acid 1X [cytosol] → Tolfenamic Acid 1X [periplasm]

1057. Tolfenamic Acid 1X diffusion extracellular to periplasm (TLF_A_1Xtex)
   Tolfenamic Acid 1X [extracellular space] ⇌ Tolfenamic Acid 1X [periplasm]

1058. beta-glucuronidase reaction product export Tolfenamic Acid 2A, periplasmatic (TLF_A_2Atepp)
   Tolfenamic Acid 2A [cytosol] → Tolfenamic Acid 2A [periplasm]

1059. Tolfenamic Acid 2A diffusion extracellular to periplasm (TLF_A_2Atex)
   Tolfenamic Acid 2A [extracellular space] ⇌ Tolfenamic Acid 2A [periplasm]

1060. beta-glucuronidase reaction product export Tolfenamic Acid 2, periplasmatic (TLF_A_2tepp)
   Tolfenamic Acid 2 [cytosol] → Tolfenamic Acid 2 [periplasm]

1061. Tolfenamic Acid 2 diffusion extracellular to periplasm (TLF_A_2tex)
   Tolfenamic Acid 2 [extracellular space] ⇌ Tolfenamic Acid 2 [periplasm]

1062. beta-glucuronidase reaction product export Tolfenamic Acid 3, periplasmatic (TLF_A_3tepp)
   Tolfenamic Acid 3 [cytosol] → Tolfenamic Acid 3 [periplasm]

1063. Tolfenamic Acid 3 diffusion extracellular to periplasm (TLF_A_3tex)
   Tolfenamic Acid 3 [extracellular space] ⇌ Tolfenamic Acid 3 [periplasm]

1064. beta-glucuronidase reaction product export Tolfenamic Acid 4, periplasmatic (TLF_A_4tepp)
   Tolfenamic Acid 4 [cytosol] → Tolfenamic Acid 4 [periplasm]

1065. Tolfenamic Acid 4 diffusion extracellular to periplasm (TLF_A_4tex)
   Tolfenamic Acid 4 [extracellular space] ⇌ Tolfenamic Acid 4 [periplasm]

1066. N-(2-Hydroxymethyl-3-Chlorophenyl)-Anthranilic Acid  diffusion extracellular to periplasm (TLF_A_M1tex)
   N-(2-Hydroxymethyl-3-Chlorophenyl)-Anthranilic Acid [extracellular space] ⇌ N-(2-Hydroxymethyl-3-Chlorophenyl)-Anthranilic Acid [periplasm]

1067. Glucuronate transport in via proton symport N-(2-Hydroxymethyl-3-Chlorophenyl)-Anthranilic Acid, periplasmatic (TLF_A_M1t2pp)
   H+ [periplasm] + N-(2-Hydroxymethyl-3-Chlorophenyl)-Anthranilic Acid [periplasm] → H+ [cytosol] + N-(2-Hydroxymethyl-3-Chlorophenyl)-Anthranilic Acid [cytosol]

1068. N-(2-Hydroxymethyl-3-Chloro-4-Hydroxyphenyl)-Anthranilic Acid  diffusion extracellular to periplasm (TLF_A_M2tex)
   N-(2-Hydroxymethyl-3-Chloro-4-Hydroxyphenyl)-Anthranilic Acid [extracellular space] ⇌ N-(2-Hydroxymethyl-3-Chloro-4-Hydroxyphenyl)-Anthranilic Acid [periplasm]

1069. Glucuronate transport in via proton symport N-(2-Hydroxymethyl-3-Chloro-4-Hydroxyphenyl)-Anthranilic Acid, periplasmatic (TLF_A_M2t2pp)
   H+ [periplasm] + N-(2-Hydroxymethyl-3-Chloro-4-Hydroxyphenyl)-Anthranilic Acid [periplasm] → H+ [cytosol] + N-(2-Hydroxymethyl-3-Chloro-4-Hydroxyphenyl)-Anthranilic Acid [cytosol]

1070. N-(2-Formyl-3-Chlorophenyl) Anthranilic Acid  diffusion extracellular to periplasm (TLF_A_M3tex)
   N-(2-Formyl-3-Chlorophenyl) Anthranilic Acid [extracellular space] ⇌ N-(2-Formyl-3-Chlorophenyl) Anthranilic Acid [periplasm]

1071. Glucuronate transport in via proton symport N-(2-Formyl-3-Chlorophenyl) Anthranilic Acid, periplasmatic (TLF_A_M3t2pp)
   H+ [periplasm] + N-(2-Formyl-3-Chlorophenyl) Anthranilic Acid [periplasm] → H+ [cytosol] + N-(2-Formyl-3-Chlorophenyl) Anthranilic Acid [cytosol]

1072. Tolfenamic Acid M4A diffusion extracellular to periplasm (TLF_A_M4Atex)
   Tolfenamic Acid M4A [extracellular space] ⇌ Tolfenamic Acid M4A [periplasm]

1073. Glucuronate transport in via proton symport Tolfenamic Acid M4A, periplasmatic (TLF_A_M4At2pp)
   H+ [periplasm] + Tolfenamic Acid M4A [periplasm] → H+ [cytosol] + Tolfenamic Acid M4A [cytosol]

1074. N-(2-Methyl-3- Chloro-4-Hydroxyphenyl)-Anthranilic Acid  diffusion extracellular to periplasm (TLF_A_M4tex)
   N-(2-Methyl-3- Chloro-4-Hydroxyphenyl)-Anthranilic Acid [extracellular space] ⇌ N-(2-Methyl-3- Chloro-4-Hydroxyphenyl)-Anthranilic Acid [periplasm]

1075. Glucuronate transport in via proton symport N-(2-Methyl-3- Chloro-4-Hydroxyphenyl)-Anthranilic Acid, periplasmatic (TLF_A_M4t2pp)
   H+ [periplasm] + N-(2-Methyl-3- Chloro-4-Hydroxyphenyl)-Anthranilic Acid [periplasm] → H+ [cytosol] + N-(2-Methyl-3- Chloro-4-Hydroxyphenyl)-Anthranilic Acid [cytosol]

1076. Tolfenamic Acid M5A diffusion extracellular to periplasm (TLF_A_M5Atex)
   Tolfenamic Acid M5A [extracellular space] ⇌ Tolfenamic Acid M5A [periplasm]

1077. Glucuronate transport in via proton symport Tolfenamic Acid M5A, periplasmatic (TLF_A_M5At2pp)
   H+ [periplasm] + Tolfenamic Acid M5A [periplasm] → H+ [cytosol] + Tolfenamic Acid M5A [cytosol]

1078. Tolfenamic Acid M5B diffusion extracellular to periplasm (TLF_A_M5Btex)
   Tolfenamic Acid M5B [extracellular space] ⇌ Tolfenamic Acid M5B [periplasm]

1079. Glucuronate transport in via proton symport Tolfenamic Acid M5B, periplasmatic (TLF_A_M5Bt2pp)
   H+ [periplasm] + Tolfenamic Acid M5B [periplasm] → H+ [cytosol] + Tolfenamic Acid M5B [cytosol]

1080. N-(2-Methyl-3-Chloro-5-Hydroxyphenyl)-Anthranilic Acid  diffusion extracellular to periplasm (TLF_A_M5tex)
   N-(2-Methyl-3-Chloro-5-Hydroxyphenyl)-Anthranilic Acid [extracellular space] ⇌ N-(2-Methyl-3-Chloro-5-Hydroxyphenyl)-Anthranilic Acid [periplasm]

1081. Glucuronate transport in via proton symport N-(2-Methyl-3-Chloro-5-Hydroxyphenyl)-Anthranilic Acid, periplasmatic (TLF_A_M5t2pp)
   H+ [periplasm] + N-(2-Methyl-3-Chloro-5-Hydroxyphenyl)-Anthranilic Acid [periplasm] → H+ [cytosol] + N-(2-Methyl-3-Chloro-5-Hydroxyphenyl)-Anthranilic Acid [cytosol]

1082. beta-glucuronidase reaction product export N-(2-Methyl-3-Chloro-5-Hydroxyphenyl)-Anthranilic Acid, periplasmatic (TLF_A_M5tepp)
   N-(2-Methyl-3-Chloro-5-Hydroxyphenyl)-Anthranilic Acid [cytosol] → N-(2-Methyl-3-Chloro-5-Hydroxyphenyl)-Anthranilic Acid [periplasm]

1083. N-(2-Carboxy-3-Chlorophenyl)-Anthranilic Acid  diffusion extracellular to periplasm (TLF_A_M6tex)
   N-(2-Carboxy-3-Chlorophenyl)-Anthranilic Acid [extracellular space] ⇌ N-(2-Carboxy-3-Chlorophenyl)-Anthranilic Acid [periplasm]

1084. Glucuronate transport in via proton symport N-(2-Carboxy-3-Chlorophenyl)-Anthranilic Acid, periplasmatic (TLF_A_M6t2pp)
   H+ [periplasm] + N-(2-Carboxy-3-Chlorophenyl)-Anthranilic Acid [periplasm] → H+ [cytosol] + N-(2-Carboxy-3-Chlorophenyl)-Anthranilic Acid [cytosol]

1085. N-(2-Methyl-3-Chloro-4-Metoxyphenyl)-Anthranilic Acid  diffusion extracellular to periplasm (TLF_A_M9tex)
   N-(2-Methyl-3-Chloro-4-Metoxyphenyl)-Anthranilic Acid [extracellular space] ⇌ N-(2-Methyl-3-Chloro-4-Metoxyphenyl)-Anthranilic Acid [periplasm]

1086. Glucuronate transport in via proton symport N-(2-Methyl-3-Chloro-4-Metoxyphenyl)-Anthranilic Acid, periplasmatic (TLF_A_M9t2pp)
   H+ [periplasm] + N-(2-Methyl-3-Chloro-4-Metoxyphenyl)-Anthranilic Acid [periplasm] → H+ [cytosol] + N-(2-Methyl-3-Chloro-4-Metoxyphenyl)-Anthranilic Acid [cytosol]

1087. beta-glucuronidase reaction product export Tolfenamic Acid, periplasmatic (TLF_Atepp)
   Tolfenamic Acid [cytosol] → Tolfenamic Acid [periplasm]

1088. Tolfenamic Acid diffusion extracellular to periplasm (TLF_Atex)
   Tolfenamic Acid [extracellular space] ⇌ Tolfenamic Acid [periplasm]

1089. Telmisartan Glucuronide diffusion extracellular to periplasm (TLMS_GLCtex)
   Telmisartan Glucuronide [extracellular space] ⇌ Telmisartan Glucuronide [periplasm]

1090. Glucuronate transport in via proton symport Telmisartan Glucuronide, periplasmatic (TLMS_GLCt2pp)
   H+ [periplasm] + Telmisartan Glucuronide [periplasm] → H+ [cytosol] + Telmisartan Glucuronide [cytosol]

1091. beta-glucuronidase reaction product export Telmisartan, periplasmatic (TLMStepp)
   Telmisartan [cytosol] → Telmisartan [periplasm]

1092. Telmisartan diffusion extracellular to periplasm (TLMStex)
   Telmisartan [extracellular space] ⇌ Telmisartan [periplasm]

1093. beta-glucuronidase reaction product export thiomethyl-conjugate-acetaminophen, periplasmatic (TMACMPtepp)
   thiomethyl-conjugate-acetaminophen [cytosol] → thiomethyl-conjugate-acetaminophen [periplasm]

1094. thiomethyl-conjugate-acetaminophen diffusion extracellular to periplasm (TMACMPtex)
   thiomethyl-conjugate-acetaminophen [extracellular space] ⇌ thiomethyl-conjugate-acetaminophen [periplasm]

1095. Trimethylamine N-oxide diffusion extracellular to periplasm (TMAOtex)
   Trimethylamine N-oxide [extracellular space] ⇌ Trimethylamine N-oxide [periplasm]

1096. trimethylamine diffusion extracellular to periplasm (TMAtex)
   trimethylamine [extracellular space] ⇌ trimethylamine [periplasm]

1097. Tolcapone N-Acetyl Amino Glucuronide diffusion extracellular to periplasm (TOLCP_AC_GLCtex)
   Tolcapone N-Acetyl Amino Glucuronide [extracellular space] ⇌ Tolcapone N-Acetyl Amino Glucuronide [periplasm]

1098. Glucuronate transport in via proton symport Tolcapone N-Acetyl Amino Glucuronide, periplasmatic (TOLCP_AC_GLCt2pp)
   H+ [periplasm] + Tolcapone N-Acetyl Amino Glucuronide [periplasm] → H+ [cytosol] + Tolcapone N-Acetyl Amino Glucuronide [cytosol]

1099. beta-glucuronidase reaction product export Tolcapone N-Acetyl Amino Metabolite, periplasmatic (TOLCP_ACtepp)
   Tolcapone N-Acetyl Amino Metabolite [cytosol] → Tolcapone N-Acetyl Amino Metabolite [periplasm]

1100. Tolcapone N-Acetyl Amino Metabolite diffusion extracellular to periplasm (TOLCP_ACtex)
   Tolcapone N-Acetyl Amino Metabolite [extracellular space] ⇌ Tolcapone N-Acetyl Amino Metabolite [periplasm]

1101. Tolcapone Amine Glucuronide diffusion extracellular to periplasm (TOLCP_AM_GLCtex)
   Tolcapone Amine Glucuronide [extracellular space] ⇌ Tolcapone Amine Glucuronide [periplasm]

1102. Glucuronate transport in via proton symport Tolcapone Amine Glucuronide, periplasmatic (TOLCP_AM_GLCt2pp)
   H+ [periplasm] + Tolcapone Amine Glucuronide [periplasm] → H+ [cytosol] + Tolcapone Amine Glucuronide [cytosol]

1103. beta-glucuronidase reaction product export Tolcapone Amine Derivative, periplasmatic (TOLCP_AMtepp)
   Tolcapone Amine Derivative [cytosol] → Tolcapone Amine Derivative [periplasm]

1104. Tolcapone Amine Derivative diffusion extracellular to periplasm (TOLCP_AMtex)
   Tolcapone Amine Derivative [extracellular space] ⇌ Tolcapone Amine Derivative [periplasm]

1105. Tolcapone 3-Beta-D-Glucuronide diffusion extracellular to periplasm (TOLCP_GLCtex)
   Tolcapone 3-Beta-D-Glucuronide [extracellular space] ⇌ Tolcapone 3-Beta-D-Glucuronide [periplasm]

1106. Glucuronate transport in via proton symport Tolcapone 3-Beta-D-Glucuronide, periplasmatic (TOLCP_GLCt2pp)
   H+ [periplasm] + Tolcapone 3-Beta-D-Glucuronide [periplasm] → H+ [cytosol] + Tolcapone 3-Beta-D-Glucuronide [cytosol]

1107. beta-glucuronidase reaction product export Tolcapone?Ñ?è, periplasmatic (TOLCPtepp)
   Tolcapone [cytosol] → Tolcapone [periplasm]

1108. Tolcapone?Ñ?è diffusion extracellular to periplasm (TOLCPtex)
   Tolcapone [extracellular space] ⇌ Tolcapone [periplasm]

1109. beta-glucuronidase reaction product export Tempol Hydroxylamine, periplasmatic (TPNOHtepp)
   Tempol Hydroxylamine [cytosol] → Tempol Hydroxylamine [periplasm]

1110. Tempol Hydroxylamine diffusion extracellular to periplasm (TPNOHtex)
   Tempol Hydroxylamine [extracellular space] ⇌ Tempol Hydroxylamine [periplasm]

1111. Tempol 1-O-Glucuronide And 4-O-Glucoside diffusion extracellular to periplasm (TPNO_1GLC_4Gtex)
   Tempol 1-O-Glucuronide And 4-O-Glucoside [extracellular space] ⇌ Tempol 1-O-Glucuronide And 4-O-Glucoside [periplasm]

1112. Glucuronate transport in via proton symport Tempol 1-O-Glucuronide And 4-O-Glucoside, periplasmatic (TPNO_1GLC_4Gt2pp)
   H+ [periplasm] + Tempol 1-O-Glucuronide And 4-O-Glucoside [periplasm] → H+ [cytosol] + Tempol 1-O-Glucuronide And 4-O-Glucoside [cytosol]

1113. Tempol 4-O-Glucuronide diffusion extracellular to periplasm (TPNO_4GLCtex)
   Tempol 4-O-Glucuronide [extracellular space] ⇌ Tempol 4-O-Glucuronide [periplasm]

1114. Glucuronate transport in via proton symport Tempol 4-O-Glucuronide, periplasmatic (TPNO_4GLCt2pp)
   H+ [periplasm] + Tempol 4-O-Glucuronide [periplasm] → H+ [cytosol] + Tempol 4-O-Glucuronide [cytosol]

1115. beta-glucuronidase reaction product export Tempol 4-O-Glucoside, periplasmatic (TPNO_4Gtepp)
   Tempol 4-O-Glucoside [cytosol] → Tempol 4-O-Glucoside [periplasm]

1116. Tempol 4-O-Glucoside diffusion extracellular to periplasm (TPNO_4Gtex)
   Tempol 4-O-Glucoside [extracellular space] ⇌ Tempol 4-O-Glucoside [periplasm]

1117. Trehalose diffusion extracellular to periplasm (TREtex)
   Trehalose [extracellular space] ⇌ Trehalose [periplasm]

1118. trehalose transport via PEP:Pyr PTS, periplasmatic (TREptspp), EC 2.7.1.69
   Phosphoenolpyruvate [cytosol] + Trehalose [periplasm] → Pyruvate [cytosol] + alpha,alpha-Trehalose 6-phosphate [cytosol]

1119. L-tryptophan diffusion extracellular to periplasm (TRP_Ltex)
   L-tryptophan [extracellular space] ⇌ L-tryptophan [periplasm]

1120. L-tryptophan reversible transport via proton symport, periplasmatic (TRPt2rpp)
   H+ [periplasm] + L-tryptophan [periplasm] ⇌ H+ [cytosol] + L-tryptophan [cytosol]

1121. thiomethyl-sulphoxide-acetaminophen-glucuronide diffusion extracellular to periplasm (TSACMGLUCtex)
   thiomethyl-sulphoxide-acetaminophen-glucuronide [extracellular space] ⇌ thiomethyl-sulphoxide-acetaminophen-glucuronide [periplasm]

1122. Glucuronate transport in via proton symport thiomethyl-sulphoxide-acetaminophen-glucuronide, periplasmatic (TSACMGLUCt2pp)
   H+ [periplasm] + thiomethyl-sulphoxide-acetaminophen-glucuronide [periplasm] → H+ [cytosol] + thiomethyl-sulphoxide-acetaminophen-glucuronide [cytosol]

1123. thiosulfate(2-) diffusion extracellular to periplasm (TSULtex)
   thiosulfate(2-) [extracellular space] ⇌ thiosulfate(2-) [periplasm]

1124. thiosulfate transport via ABC system, periplasmatic (TSULabcpp), EC 3.6.3.25
   ATP [cytosol] + H2O [cytosol] + thiosulfate(2-) [periplasm] → ADP [cytosol] + H+ [cytosol] + phosphate [cytosol] + thiosulfate(2-) [cytosol]

1125. tetradecanoate (n-C14:0) diffusion extracellular to periplasm (TTDCAtex)
   tetradecanoate (n-C14:0) [extracellular space] ⇌ tetradecanoate (n-C14:0) [periplasm]

1126. Tetradecanoate transport via proton symport, periplasmatic (TTDCAt2pp)
   H+ [periplasm] + tetradecanoate (n-C14:0) [periplasm] → H+ [cytosol] + tetradecanoate (n-C14:0) [cytosol]

1127. L-tyrosine diffusion extracellular to periplasm (TYR_Ltex)
   L-tyrosine [extracellular space] ⇌ L-tyrosine [periplasm]

1128. L-tyrosine reversible transport via proton symport, periplasmatic (TYRt2rpp)
   H+ [periplasm] + L-tyrosine [periplasm] ⇌ H+ [cytosol] + L-tyrosine [cytosol]

1129. uracil diffusion extracellular to periplasm (URAtex)
   uracil [extracellular space] ⇌ uracil [periplasm]

1130. uracil transport in via proton symport, periplasmatic (URAt2pp)
   H+ [periplasm] + uracil [periplasm] → H+ [cytosol] + uracil [cytosol]

1131. Uridine diffusion extracellular to periplasm (URItex)
   Uridine [extracellular space] ⇌ Uridine [periplasm]

1132. Uridine Transport in via Proton Symport Reversible, periplasmatic (URIt2rpp)
   H+ [periplasm] + Uridine [periplasm] ⇌ H+ [cytosol] + Uridine [cytosol]

1133. Uridine Transport in via Sodium Symport, periplasmatic (URIt4pp)
   Sodium [periplasm] + Uridine [periplasm] → Sodium [cytosol] + Uridine [cytosol]

1134. L-valine diffusion extracellular to periplasm (VAL_Ltex)
   L-valine [extracellular space] ⇌ L-valine [periplasm]

1135. L-valine transport via ABC system, periplasmatic (VALabcpp)
   ATP [cytosol] + H2O [cytosol] + L-valine [periplasm] → ADP [cytosol] + H+ [cytosol] + phosphate [cytosol] + L-valine [cytosol]

1136. L-valine reversible transport via proton symport, periplasmatic (VALt2rpp)
   H+ [periplasm] + L-valine [periplasm] ⇌ H+ [cytosol] + L-valine [cytosol]

1137. Xanthine diffusion extracellular to periplasm (XANtex)
   Xanthine [extracellular space] ⇌ Xanthine [periplasm]

1138. xanthine transport in via proton symport, periplasmatic (XANt2pp)
   H+ [periplasm] + Xanthine [periplasm] → H+ [cytosol] + Xanthine [cytosol]

1139. aldehydo-D-xylose diffusion extracellular to periplasm (XYL_Dtex)
   aldehydo-D-xylose [extracellular space] ⇌ aldehydo-D-xylose [periplasm]

1140. D-xylose transport via ABC system, periplasmatic (XYLabcpp)
   ATP [cytosol] + H2O [cytosol] + aldehydo-D-xylose [periplasm] → ADP [cytosol] + H+ [cytosol] + phosphate [cytosol] + aldehydo-D-xylose [cytosol]

1141. D-Xylose Reversible Transport, periplasmatic (XYLtpp)
   aldehydo-D-xylose [periplasm] ⇌ aldehydo-D-xylose [cytosol]

1142. Zinc diffusion extracellular to periplasm (ZN2tex)
   Zinc [extracellular space] ⇌ Zinc [periplasm]

1143. zinc transport via ABC system, periplasmatic (ZNabcpp), EC 3.6.3.5
   ATP [cytosol] + H2O [cytosol] + Zinc [periplasm] → ADP [cytosol] + H+ [cytosol] + phosphate [cytosol] + Zinc [cytosol]